One subsystem of Path2Models BMID000000140807, a genome-scale metabolic model of Staphylococcus aureus (strain N315): 2 reactions and 2 genes.
The model assigns no subsystems; reactions are grouped by the KEGG pathway of their KEGG reaction, so a group may be only a fragment of its pathway. Arrows are two-way because the pipeline did not curate directions.

1. acetaldehyde:NAD+ oxidoreductase (CoA-acetylating), EC 1.2.1.10
   H(+) + NADH(2-) + acetyl-CoA(4-) ⇌ CoA + acetaldehyde + NAD(+)  (intracellular)
   Genes: SA0143

2. 2-Hydroxy-5-methyl-cis,cis-muconate 2-Oxo-5-methyl-cis-muconate isomerase, EC 5.3.2.-
   2-Hydroxy-5-methyl-cis,cis-muconate ⇌ 5-methyl-2-oxo-3-hexene-1,6-dioate  (intracellular)
   Genes: SAS044

Subsystem: Xylene degradation